One subsystem of 717960.3 (emmamglass/Bacterial_Pathogens_GENRE_Database), a genome-scale metabolic model of Faecalitalea cylindroides T2-87: 17 reactions and 8 genes.
The model file names no subsystems; reactions are grouped by the subsystem or pathway that their identifiers have in BiGG, VMH, KEGG or MetaCyc, so a group may be only a fragment of its pathway.
Identifiers like ciu:G4D55_08370 are KEGG genes, often of other species, which seem to stand in for this genome's matching genes.

- 2-Oxoglutarate + L-Valine <-> L-Glutamate + 3-Methyl-2-oxobutanoate in the cytosol. Valine Transaminase (EC 2.6.1.42, 2.6.1.6), encoded by ciu:G4D55_08370.
- L-Isoleucine + 2-Oxoglutarate <-> 3MOP + L-Glutamate in the cytosol. Isoleucine Transaminase (EC 2.6.1.42), encoded by ciu:G4D55_08370.
- L-Leucine + 2-Oxoglutarate <-> 4MOP + L-Glutamate in the cytosol. BRANCHED-CHAINAMINOTRANSFERLEU-RXN (EC 2.6.1.42, 2.6.1.6, 2.6.1.67), encoded by ciu:G4D55_08370.
- TPP + H+ + 4MOP <-> 3-Methyl-1-hydroxybutyl-TPP + CO2 in the cytosol. 3-methyl-2-oxobutanoate dehydrogenase, 4-Methyl-2-oxopentanoate transforming (EC 1.2.4.4), encoded by vbl:L21SP4_02476.
- Lipoamide + 3-Methyl-1-hydroxybutyl-TPP <-> S-(3-Methylbutanoyl)-dihydrolipoamide-E + TPP + H+ in the cytosol. rxn07433 (EC 1.2.4.4), encoded by vbl:L21SP4_02476.
- Lipoamide + 2-Methyl-1-hydroxybutyl-TPP <-> S-(2-Methylbutanoyl)-dihydrolipoamide-E + TPP + H+ in the cytosol. rxn07435 (EC 1.2.4.4), encoded by vbl:L21SP4_02476.
- TPP + H+ + 3MOP <-> CO2 + 2-Methyl-1-hydroxybutyl-TPP in the cytosol. 3-methyl-2-oxobutanoate dehydrogenase, 3-Methyl-2-oxopentanoate transforming (EC 1.2.4.4), encoded by vbl:L21SP4_02476.
- 2-Methyl-1-hydroxypropyl-TPP + Lipoamide <-> TPP + S-(2-Methylpropionyl)-dihydrolipoamide in the cytosol. 3-methyl-2-oxobutanoate dehydrogenase, 2-Methyl-1-hydroxypropyl-ThPP transforming (EC 1.2.4.4), encoded by vbl:L21SP4_02476.
- TPP + H+ + 3-Methyl-2-oxobutanoate <-> CO2 + 2-Methyl-1-hydroxypropyl-TPP in the cytosol. 3-methyl-2-oxobutanoate dehydrogenase (EC 1.2.4.4), encoded by vbl:L21SP4_02476.
- 2-Methylbutyryl-CoA + A <-> Tiglyl-CoA + AH2 in the cytosol. 2-Methylbutanoyl-Coa:(Acceptor) Oxidoreductase (EC 1.3.8.1, 1.3.99.12, 1.3.99.3), encoded by euc:EC1_11820 or ctc:CTC_01387 or psyt:DSAG12_01122.
- 2-methyl-3-hydroxy-butyryl-CoA <-> H2O + Tiglyl-CoA in the cytosol. Unsaturated Acyl-Coa Hydratase (EC 4.2.1.17), encoded by dex:HWD60_13890.
- Isobutyryl-CoA + A <-> Methacrylyl-CoA + AH2 in the cytosol. 2-methylpropanoyl-CoA:(acceptor) 2,3-oxidoreductase (EC 1.3.8.1, 1.3.99.-, 1.3.99.12), encoded by euc:EC1_11820 or ctc:CTC_01387 or psyt:DSAG12_01122.
- H2O + Methacrylyl-CoA <-> (S)-3-Hydroxyisobutyryl-CoA in the cytosol. (S)-3-Hydroxyisobutyryl-CoA hydro-lyase (EC 4.2.1.17), encoded by dex:HWD60_13890.
- 3-Oxo-2-methylpropanoate + H2O + NAD <-> Methylmalonate + NADH + 2 H+ in the cytosol. (S)-Methylmalonate semialdehyde:NAD+ oxidoreductase (EC 1.2.1.3), encoded by euc:EC1_04020.
- Isovaleryl-CoA + FAD <-> FADH2 + Dimethylacryloyl-CoA in the cytosol. Isovaleryl-Coa Dehydrogenase (EC 1.3.8.4, 1.3.99.10, 1.3.99.3), encoded by psyt:DSAG12_01122.
- Dimethylacryloyl-CoA + H2O <-> 3-Hydroxyisovaleryl-CoA in the cytosol. Enoyl-Coa Hydratase, 3-Hydroxyisovaleryl-Coa Forming (EC 4.2.1.17), encoded by dex:HWD60_13890.
- (2R)-3-hydroxy-2-methylpropanoate + NAD <-> (2S)-2-methyl-3-oxopropanoate + NADH + H+ in the cytosol. 3-Hydroxy-2-methylpropanoate:NAD+ oxidoreductase (EC 1.1.1.31, 1.1.1.35), encoded by euc:EC1_00850.

Genes: ciu:G4D55_08370, euc:EC1_11820, ctc:CTC_01387, psyt:DSAG12_01122, dex:HWD60_13890, euc:EC1_04020, euc:EC1_00850, vbl:L21SP4_02476

Subsystem: Valine, leucine and isoleucine degradation